One subsystem of bigg_universe (cdanielmachado/carveme), a genome-scale metabolic model of an organism or community that the file does not name: 85 reactions.
The model file names no subsystems; reactions are grouped by the subsystem or pathway that their identifiers have in BiGG, VMH, KEGG or MetaCyc, so a group may be only a fragment of its pathway.

reaction | equation | compartment | EC | gene rule | PMID
ACCOAS | Acetoacetyl-CoA + Coenzyme A <-> Acetyl-CoA | cytosol | - | - | -
O3CCO | Coenzyme A + 3-oxo-myristoyl-coa <-> Acetyl-CoA + Dodecanoyl-CoA + 2 H+ | cytosol | - | - | -
OCAM | Coenzyme A + 3-oxo-palmitoyl-coa <-> Acetyl-CoA + Myristoyl-CoA | cytosol | - | - | -
ODCOA | Coenzyme A + 3-oxo-dodecanoyl-coa <-> Acetyl-CoA + Decanoyl-CoA | cytosol | - | - | -
OX3COA | Coenzyme A + 3-oxo-dodecanoyl-coa <-> Acetyl-CoA + Octanoyl-CoA | cytosol | - | - | -
OX3HECOA | Coenzyme A + 3-Oxohexanoyl-CoA|3-Ketohexanoyl-CoA <-> Acetyl-CoA + Butanoyl-CoA + H+ | cytosol | - | - | -
THEXCOA | Coenzyme A + 3-oxo-octanoyl-coa <-> Acetyl-CoA + 4 H+ + Hexacosanoyl-CoA | cytosol | - | - | -
HEXR | Hexacosanoyl-CoA + Nicotinamide adenine dinucleotide <-> H+ + Nicotinamide adenine dinucleotide - reduced + Trans hex-2-enoyl-coa | cytosol | - | - | -
THEXH | H2O + Trans hex-2-enoyl-coa <-> (S)-Hydroxyhexanoyl-CoA | cytosol | - | - | -
H3EXR | (S)-Hydroxyhexanoyl-CoA + Nicotinamide adenine dinucleotide <-> 4 H+ + Nicotinamide adenine dinucleotide - reduced + 3-Oxohexanoyl-CoA|3-Ketohexanoyl-CoA | cytosol | - | - | -
Acyl-CoA dehydrogenase (butanoyl-CoA) | Crotonoyl-CoA + H+ + Nicotinamide adenine dinucleotide - reduced <-> Butanoyl-CoA + Nicotinamide adenine dinucleotide | cytosol | 1.3.1.44, 1.3.1.9, 1.3.99.2 | - | -
BTCR | Butanoyl-CoA + Nicotinamide adenine dinucleotide <-> But-2-enoyl-coa + H+ + Nicotinamide adenine dinucleotide - reduced | cytosol | - | - | -
BUTH | But-2-enoyl-coa + H2O <-> (S)-3-Hydroxybutanoyl-CoA | cytosol | - | - | -
3 hydroxyacyl CoA dehydratase  3 hydroxybutanoyl CoA | (S)-3-Hydroxybutanoyl-CoA <-> (R)-3-Hydroxybutyryl-CoA | cytosol | - | - | -
R hydroxy acyl CoA thioesterase  C40 | (R)-3-Hydroxybutyryl-CoA + H2O <-> (R)-3-Hydroxybutanoate + Coenzyme A + H+ | cytosol | - | - | -
HBCH | (S)-3-Hydroxybutanoyl-CoA + 4 H+ <-> Crotonyl-CoA + H2O | cytosol | - | - | -
OCTR | Nicotinamide adenine dinucleotide + Octanoyl-CoA <-> H+ + Nicotinamide adenine dinucleotide - reduced + Trans oct-2-enoyl-coa | cytosol | - | - | -
TOCTH | H2O + Trans oct-2-enoyl-coa <-> (S)-3-Hydroxyoctanoyl-CoA | cytosol | - | - | -
O3CTR | Nicotinamide adenine dinucleotide + (S)-3-Hydroxyoctanoyl-CoA <-> H+ + Nicotinamide adenine dinucleotide - reduced + 3-oxo-octanoyl-coa | cytosol | - | - | -
DECCR | Decanoyl-CoA + Nicotinamide adenine dinucleotide <-> (2E)-dec-2-enoyl-coa + H+ + Nicotinamide adenine dinucleotide - reduced | cytosol | - | - | -
DEC22H | (2E)-dec-2-enoyl-coa + H2O <-> (S)-Hydroxydecanoyl-CoA | cytosol | - | - | -
D3CCR | (S)-Hydroxydecanoyl-CoA + Nicotinamide adenine dinucleotide <-> 9 H+ + Nicotinamide adenine dinucleotide - reduced + 3-oxo-dodecanoyl-coa | cytosol | - | - | -
MCOAH | Coenzyme A + Myristoyl-[acp] <-> Holo[acp] + Myristoyl-CoA | cytosol | - | - | -
PCOAH | Coenzyme A + Palmitoyl-[acp] <-> Holo[acp] + Palmitoyl-CoA | cytosol | - | - | -
SRCOAH | Coenzyme A + Stearoyl-Acp <-> Holo[acp] + Stearoyl-CoA | cytosol | - | - | -
PTHEX | Nicotinamide adenine dinucleotide + Palmitoyl-CoA <-> H+ + Nicotinamide adenine dinucleotide - reduced + Trans hexadecenoyl-coa | cytosol | - | - | -
TRE6PP2 | H2O + Trans hexadecenoyl-coa <-> (S)-3-Hydroxyhexadecanoyl-CoA | cytosol | - | - | -
P3OR | Nicotinamide adenine dinucleotide + (S)-3-Hydroxyhexadecanoyl-CoA <-> H+ + Nicotinamide adenine dinucleotide - reduced + 3-oxo-palmitoyl-coa | cytosol | - | - | -
MYTR | Myristoyl-CoA + Nicotinamide adenine dinucleotide <-> H+ + Nicotinamide adenine dinucleotide - reduced + Trans tetradec-2-enoyl-coa | cytosol | - | - | -
TTH | H2O + Trans tetradec-2-enoyl-coa <-> (S)-3-Hydroxytetradecanoyl-CoA | cytosol | - | - | -
M3R | H+ + (S)-3-Hydroxytetradecanoyl-CoA + Nicotinamide adenine dinucleotide <-> Nicotinamide adenine dinucleotide - reduced + 3-oxo-myristoyl-coa | cytosol | - | - | -
DDDR | Dodecanoyl-CoA + Nicotinamide adenine dinucleotide <-> (2E)-dodec-2-enoyl-coa + H+ + Nicotinamide adenine dinucleotide - reduced | cytosol | - | - | -
DDH | (2E)-dodec-2-enoyl-coa + H2O <-> (S)-3-Hydroxydodecanoyl-CoA | cytosol | - | - | -
D3OR | (S)-3-Hydroxydodecanoyl-CoA + Nicotinamide adenine dinucleotide <-> H+ + Nicotinamide adenine dinucleotide - reduced + 3-oxo-dodecanoyl-coa | cytosol | - | - | -
Acyl-CoA dehydrogenase (hexanoyl-CoA) | H+ + Trans-Hex-2-enoyl-CoA + Nicotinamide adenine dinucleotide - reduced <-> Hexanoyl-CoA (n-C6:0CoA) + Nicotinamide adenine dinucleotide | cytosol | 1.3.1.44 | - | -
Acyl-CoA dehydrogenase (octanoyl-CoA) | Nicotinamide adenine dinucleotide + Octanoyl-CoA (n-C8:0CoA) <-> H+ + Nicotinamide adenine dinucleotide - reduced + Trans-Oct-2-enoyl-CoA | cytosol | 1.3.99.3 | - | -
Acyl-CoA dehydrogenase (16:0) | Flavin adenine dinucleotide oxidized + Palmitoyl-CoA (n-C16:0CoA) <-> Flavin adenine dinucleotide reduced + Trans-Hexadec-2-enoyl-CoA | mitochondria | - | - | -
Acyl CoA oxidase  decanoyl CoA   peroxisomal | Decanoyl-CoA (n-C10:0CoA) + O2 <-> Trans-Dec-2-enoyl-CoA + Hydrogen peroxide | peroxisome/glyoxysome | - | - | -
3 hydroxyacyl CoA dehydratase  3 hydroxydecanoyl CoA   peroxisomal | (S)-3-Hydroxydecanoyl-CoA <-> Trans-Dec-2-enoyl-CoA + H2O | peroxisome/glyoxysome | 4.2.1.17, 4.2.1.74 | - | -
Acyl CoA oxidase  dodecanoyl CoA   peroxisomal | Dodecanoyl-CoA (n-C12:0CoA) + O2 <-> Trans-Dodec-2-enoyl-CoA + Hydrogen peroxide | peroxisome/glyoxysome | - | - | -
3 hydroxyacyl CoA dehydratase  3 hydroxydodecanoyl CoA   peroxisomal | (S)-3-Hydroxydodecanoyl-CoA <-> Trans-Dodec-2-enoyl-CoA + H2O | peroxisome/glyoxysome | 4.2.1.17, 4.2.1.74 | - | -
Acyl CpA oxidase  tetradecanoyl CoA   peroxisomal | O2 + Tetradecanoyl-CoA (n-C14:0CoA) <-> Hydrogen peroxide + Trans-Tetradec-2-enoyl-CoA | peroxisome/glyoxysome | - | - | -
3 hydroxyacyl CoA dehydratase  3 hydroxytetradecanoyl CoA   peroxisomal | (S)-3-Hydroxytetradecanoyl-CoA <-> H2O + Trans-Tetradec-2-enoyl-CoA | peroxisome/glyoxysome | 4.2.1.17, 4.2.1.74 | - | -
Acyl CoA oxidase  hexacanoyl CoA   peroxisomal | Hexacosanoyl CoA n C260CoA + O2 <-> Hydrogen peroxide + Trans Hexacos 2 enoyl CoA C47H80N7O17P3S | peroxisome/glyoxysome | - | - | -
3 hydroxyacyl CoA dehydratase  3 hydroxyhexacosyl CoA   peroxisomal | H2O + Trans Hexacos 2 enoyl CoA C47H80N7O17P3S <-> S 3 Hydroxyhexacosyl CoA C47H82N7O18P3S | peroxisome/glyoxysome | 4.2.1.17 | - | -
3 hydroxyacyl CoA dehydrogenase  3 oxohexacosyl CoA   peroxisomal | S 3 Hydroxyhexacosyl CoA C47H82N7O18P3S + Nicotinamide adenine dinucleotide <-> 3 Oxohexacosyl CoA + H+ + Nicotinamide adenine dinucleotide - reduced | peroxisome/glyoxysome | 1.1.1.35 | - | -
Butyryl-CoA dehydrogenase | Butanoyl-CoA + Flavin adenine dinucleotide oxidized <-> Trans But 2 enoyl CoA C25H36N7O17P3S + Flavin adenine dinucleotide reduced | mitochondria | - | - | -
Decanoyl-CoA dehydrogenase | Decanoyl CoA C31H50N7O17P3S + Flavin adenine dinucleotide oxidized <-> Trans Dec 2 enoyl CoA C31H48N7O17P3S + Flavin adenine dinucleotide reduced | mitochondria | - | - | -
Dodecanoyl-CoA dehydrogenase | Dodecanoyl CoA n C120CoA C33H54N7O17P3S + Flavin adenine dinucleotide oxidized <-> Trans Dodec 2 enoyl CoA C33H52N7O17P3S + Flavin adenine dinucleotide reduced | mitochondria | - | - | -
Fatty-acid--CoA ligase (gamla) | ATP + Coenzyme A + Gamma linolenic acid 183 C18H29O2 <-> AMP + Gamma Linoyl CoA n C1836 9 12CoA C39H60N7O17P3S + Diphosphate | cytosol | - | - | -
Fatty acid  CoA ligase  tetradecanoate | ATP + Coenzyme A + Tetradecanoate (n-C14:0) <-> AMP + Diphosphate + Tetradecanoyl-CoA (n-C14:0CoA) | cytosol | - | - | -
Acyl-CoA dehydrogenase (tetradecanoyl-CoA) | Nicotinamide adenine dinucleotide + Tetradecanoyl-CoA (n-C14:0CoA) <-> H+ + Nicotinamide adenine dinucleotide - reduced + Trans-Tetradec-2-enoyl-CoA | cytosol | 1.3.99.3 | - | -
Fatty acid  CoA ligase  octadecanoate | ATP + Coenzyme A + Octadecanoate (n-C18:0) <-> AMP + Diphosphate + Stearyl CoA n C180CoA C39H66N7O17P3S | cytosol | 6.2.1.3 | - | -
Fatty-acid--CoA ligase (octadecenoate) | ATP + Coenzyme A + Octadecenoate (n-C18:1) <-> AMP + Oleoyl CoA n C1819CoA C39H64N7O17P3S + Diphosphate | cytosol | - | - | -
Fatty-acid--CoA ligase (octadecynoate) | ATP + Coenzyme A + Octadecadienoate n C182 <-> AMP + Linoleoyl CoA n C1829 12CoA C39H62N7O17P3S + Diphosphate | cytosol | - | - | -
Fatty-acid--CoA ligase (alpla) | Alpha linolenic acid 183 C18H29O2 + ATP + Coenzyme A <-> Alpha Linoyl CoA n C1839 12 15CoA C39H60N7O17P3S + AMP + Diphosphate | cytosol | - | - | -
Fatty acid oxidation | 6 Coenzyme A + 6 H2O + 6 Nicotinamide adenine dinucleotide + Nicotinamide adenine dinucleotide phosphate - reduced + 6 O2 + Tetradecenoyl-CoA (n-C14:1CoA) <-> 7 Acetyl-CoA + 6 Hydrogen peroxide + 5 H+ + 6 Nicotinamide adenine dinucleotide - reduced + Nicotinamide adenine dinucleotide phosphate | peroxisome/glyoxysome | - | - | -
Fatty acid oxidation | 6 Coenzyme A + 6 H2O + 6 Nicotinamide adenine dinucleotide + 5 O2 + Tetradecenoyl-CoA (n-C14:1CoA) <-> 7 Acetyl-CoA + 5 Hydrogen peroxide + 6 H+ + 6 Nicotinamide adenine dinucleotide - reduced | peroxisome/glyoxysome | - | - | -
Fatty acid oxidation | 7 Coenzyme A + 7 H2O + Hexadecenoyl-CoA (n-C16:1CoA) + 7 Nicotinamide adenine dinucleotide + Nicotinamide adenine dinucleotide phosphate - reduced + 7 O2 <-> 8 Acetyl-CoA + 7 Hydrogen peroxide + 6 H+ + 7 Nicotinamide adenine dinucleotide - reduced + Nicotinamide adenine dinucleotide phosphate | peroxisome/glyoxysome | - | - | -
Fatty acid oxidation | 7 Coenzyme A + 7 H2O + Hexadecenoyl-CoA (n-C16:1CoA) + 7 Nicotinamide adenine dinucleotide + 6 O2 <-> 8 Acetyl-CoA + 6 Hydrogen peroxide + 7 H+ + 7 Nicotinamide adenine dinucleotide - reduced | peroxisome/glyoxysome | - | - | -
Fatty acid oxidation | 8 Coenzyme A + 8 H2O + 8 Nicotinamide adenine dinucleotide + Nicotinamide adenine dinucleotide phosphate - reduced + 8 O2 + Octadecenoyl-CoA (n-C18:1CoA) <-> 9 Acetyl-CoA + 8 Hydrogen peroxide + 7 H+ + 8 Nicotinamide adenine dinucleotide - reduced + Nicotinamide adenine dinucleotide phosphate | peroxisome/glyoxysome | - | - | -
Fatty acid oxidation | 8 Coenzyme A + 8 H2O + 8 Nicotinamide adenine dinucleotide + 7 O2 + Octadecenoyl-CoA (n-C18:1CoA) <-> 9 Acetyl-CoA + 7 Hydrogen peroxide + 8 H+ + 8 Nicotinamide adenine dinucleotide - reduced | peroxisome/glyoxysome | - | - | -
Fatty acid oxidation | 8 Coenzyme A + 8 H2O + 8 Nicotinamide adenine dinucleotide + 2 Nicotinamide adenine dinucleotide phosphate - reduced + 8 O2 + Octadecynoyl CoA n C182CoA C39H62N7O17P3S <-> 9 Acetyl-CoA + 8 Hydrogen peroxide + 6 H+ + 8 Nicotinamide adenine dinucleotide - reduced + 2 Nicotinamide adenine dinucleotide phosphate | peroxisome/glyoxysome | - | - | -
Fatty acid oxidation | 8 Coenzyme A + 8 H2O + 8 Nicotinamide adenine dinucleotide + Nicotinamide adenine dinucleotide phosphate - reduced + 7 O2 + Octadecynoyl CoA n C182CoA C39H62N7O17P3S <-> 9 Acetyl-CoA + 7 Hydrogen peroxide + 7 H+ + 8 Nicotinamide adenine dinucleotide - reduced + Nicotinamide adenine dinucleotide phosphate | peroxisome/glyoxysome | - | - | -
Fatty acid oxidation | 8 Coenzyme A + 8 H2O + 8 Nicotinamide adenine dinucleotide + 6 O2 + Octadecynoyl CoA n C182CoA C39H62N7O17P3S <-> 9 Acetyl-CoA + 6 Hydrogen peroxide + 8 H+ + 8 Nicotinamide adenine dinucleotide - reduced | peroxisome/glyoxysome | - | - | -
Fatty acid oxidation  tetradecansoyl CoA   peroxisomal | 3 Coenzyme A + 3 H2O + 3 Nicotinamide adenine dinucleotide + 3 O2 + Tetracosanoyl CoA n C240CoA <-> 3 Acetyl-CoA + 3 Hydrogen peroxide + 3 H+ + 3 Nicotinamide adenine dinucleotide - reduced + Stearoyl-CoA (n-C18:0CoA) | peroxisome/glyoxysome | - | - | -
Fatty acid oxidation  octanoyl CoA   peroxisomal | 3 Coenzyme A + 3 H2O + 3 Nicotinamide adenine dinucleotide + 3 O2 + Octanoyl-CoA (n-C8:0CoA) <-> 4 Acetyl-CoA + 3 Hydrogen peroxide + 3 H+ + 3 Nicotinamide adenine dinucleotide - reduced | peroxisome/glyoxysome | - | - | -
Acyl CoA oxidase  octadecanoyl CoA   peroxisomal | O2 + Stearoyl-CoA (n-C18:0CoA) <-> Hydrogen peroxide + Trans-Octadec-2-enoyl-CoA | peroxisome/glyoxysome | - | - | -
3 hydroxyacyl CoA dehydratase  3 hydroxyoctadecanoyl CoA   peroxisomal | (S)-3-Hydroxyoctadecanoyl-CoA <-> H2O + Trans-Octadec-2-enoyl-CoA | peroxisome/glyoxysome | 4.2.1.134, 4.2.1.17 | - | -
Peroxisomal acyl CoA thioesterase | H2O + Stearoyl-CoA (n-C18:0CoA) <-> Coenzyme A + H+ + Octadecanoate (n-C18:0) | peroxisome/glyoxysome | 3.1.2.2 | - | -
3-hydroxyacyl-CoA dehydrogenase (acetoacetyl-CoA) | Acetoacetyl-CoA + H+ + Nicotinamide adenine dinucleotide - reduced <-> S 3 Hydroxybutyryl CoA C25H38N7O18P3S + Nicotinamide adenine dinucleotide | mitochondria | - | - | -
3 hydroxyacyl CoA dehydrogenase  3 oxodecanoyl CoA   peroxisomal | 3-Oxodecanoyl-CoA + H+ + Nicotinamide adenine dinucleotide - reduced <-> (S)-3-Hydroxydecanoyl-CoA + Nicotinamide adenine dinucleotide | peroxisome/glyoxysome | 1.1.1.211, 1.1.1.35 | - | -
3 hydroxyacyl CoA dehydrogenase  3 oxodecanoyl CoA   peroxisomal | 3-Oxododecanoyl-CoA + H+ + Nicotinamide adenine dinucleotide - reduced <-> (S)-3-Hydroxydodecanoyl-CoA + Nicotinamide adenine dinucleotide | peroxisome/glyoxysome | 1.1.1.211, 1.1.1.35 | - | -
3 Hydroxyacyl CoA dehydrogenase  3 oxotetradecanoyl CoA   peroxisomal | 3-Oxotetradecanoyl-CoA + H+ + Nicotinamide adenine dinucleotide - reduced <-> (S)-3-Hydroxytetradecanoyl-CoA + Nicotinamide adenine dinucleotide | peroxisome/glyoxysome | 1.1.1.211, 1.1.1.35 | - | -
3 hydroxyacyl CoA dehydrogenase  3 oxohexadecanoyl CoA   peroxisomal | 3-Oxohexadecanoyl-CoA + H+ + Nicotinamide adenine dinucleotide - reduced <-> (S)-3-Hydroxyhexadecanoyl-CoA + Nicotinamide adenine dinucleotide | peroxisome/glyoxysome | 1.1.1.211, 1.1.1.35 | - | -
3 hydroxyacyl CoA dehydratase  3 hydroxyhexadecanoyl CoA   peroxisomal | (S)-3-Hydroxyhexadecanoyl-CoA <-> H2O + Trans-Hexadec-2-enoyl-CoA | peroxisome/glyoxysome | 4.2.1.17, 4.2.1.74 | - | -
3 hydroxyacyl CoA dehydrogenase  3 oxooctadecanoyl CoA   peroxisomal | 3-Oxooctadecanoyl-CoA + H+ + Nicotinamide adenine dinucleotide - reduced <-> (S)-3-Hydroxyoctadecanoyl-CoA + Nicotinamide adenine dinucleotide | peroxisome/glyoxysome | 1.1.1.35 | - | -
Hexanoyl-CoA dehydrogenase | Flavin adenine dinucleotide oxidized + Hexanoyl-CoA (n-C6:0CoA) <-> Flavin adenine dinucleotide reduced + Trans Hex 2 enoyl CoA C27H40N7O17P3S | mitochondria | - | - | -
Octanoyl-CoA dehydrogenase | Flavin adenine dinucleotide oxidized + Octanoyl-CoA (n-C8:0CoA) <-> Flavin adenine dinucleotide reduced + Trans Oct 2 enoyl CoA C29H44N7O17P3S | mitochondria | - | - | -
Peroxisomal acyl CoA thioesterase | Decanoyl-CoA (n-C10:0CoA) + H2O <-> Coenzyme A + Decanoate (n-C10:0) + H+ | peroxisome/glyoxysome | 3.1.2.2 | - | -
Peroxisomal acyl CoA thioesterase | Dodecanoyl-CoA (n-C12:0CoA) + H2O <-> Coenzyme A + Dodecanoate (n-C12:0) + H+ | peroxisome/glyoxysome | 3.1.2.2 | - | -
Peroxisomal acyl CoA thioesterase | H2O + Tetracosanoyl CoA n C240CoA <-> Coenzyme A + H+ + Tetracosanoate n C240 C24H47O2 | peroxisome/glyoxysome | - | - | -
Peroxisomal acyl CoA thioesterase | H2O + Tetradecanoyl-CoA (n-C14:0CoA) <-> Coenzyme A + H+ + Tetradecanoate (n-C14:0) | peroxisome/glyoxysome | 3.1.2.2 | - | -
Peroxisomal acyl CoA thioesterase | H2O + Octanoyl-CoA (n-C8:0CoA) <-> Coenzyme A + H+ + Octanoate (n-C8:0) | peroxisome/glyoxysome | - | - | -
Tetradecanoyl-CoA dehydrogenase | Flavin adenine dinucleotide oxidized + Tetradecanoyl-CoA (n-C14:0CoA) <-> Flavin adenine dinucleotide reduced + Trans Tetradec 2 enoyl CoA C35H56N7O17P3S | mitochondria | - | - | -

Subsystem: Fatty Acid Degradation